nucleotide metabolism in Arabidopsis thaliana
Subsystem of Arnold2014_fum2_Cntl_Loopless_tpt1 (HAHerrmann/FluxSamplingCol0Fum2), a genome-scale metabolic model of Arabidopsis thaliana. It holds 20 reactions and 21 genes.

- ATP + Adenosine 5-phosphate -> 2 ADP in the cytosol. adenylate kinase (EC 2.7.4.3), encoded by ADK or AT5G50370 or ADK1. Closed in the default model.
- ATP + Adenosine 5-phosphate -> 2 ADP in the chloroplast. adenylate kinase (EC 2.7.4.3), encoded by AT5G35170 or ADK or AMK2. Closed in the default model.
- Guanosine diphosphate + ATP -> ADP + Guanosine triphosphate + H+, proton in the chloroplast. Nucleoside-diphosphate kinase (EC 2.7.4.6), encoded by 6*(NDPK1 or NDPK2). PMID 18823588. Closed in the default model.
- ATP + H+, proton + Guanosine 5-phosphate -> ADP + Guanosine diphosphate in the cytosol. guanylate kinase (EC 2.7.4.8), encoded by GK-1 or AGK2. Closed in the default model.
- Reduced thioredoxin + Guanosine diphosphate -> H2O, water + Oxidized thioredoxin + 2-Deoxyguanosine 5-diphosphate in the cytosol. Ribonucleoside-diphosphate reductase (EC 1.17.4.1), encoded by 2*(RNR1) and 2*(RNR2A or TSO2). Closed in the default model.
- Cytidine triphosphate + H2O, water -> Orthophosphate + Cytidine diphosphate in the cytosol. Nucleoside-triphosphatase (EC 3.6.1.15), encoded by APY1. Closed in the default model.
- Reduced thioredoxin + Cytidine diphosphate -> H2O, water + Oxidized thioredoxin + 2-Deoxycytidine 5-diphosphate in the cytosol. Ribonucleoside-diphosphate reductase (EC 1.17.4.1), encoded by 2*(RNR1) and 2*(RNR2A or TSO2). Closed in the default model.
- 2-Deoxyuridine 5-triphosphate + H2O, water -> 2 H+, proton + Diphosphate, Pyrophosphate + 2-Deoxyuridine 5-monophosphate in the cytosol. Deoxyuridine-triphosphatase (EC 3.6.1.23), encoded by 3*(DUT1). Closed in the default model.
- ATP + H+, proton + Uridine 5-phosphate -> ADP + Uridine diphosphate in the cytosol. UMP/CMP kinase (EC 2.7.4.14), encoded by PYR6. Closed in the default model.
- Reduced thioredoxin + Uridine diphosphate -> H2O, water + Oxidized thioredoxin + 2-Deoxyuridine 5-diphosphate in the cytosol. Ribonucleoside-diphosphate reductase (EC 1.17.4.1), encoded by 2*(RNR1) and 2*(RNR2A or TSO2). Closed in the default model.
- ATP + 2-Deoxyuridine 5-diphosphate -> 2-Deoxyuridine 5-triphosphate + ADP in the cytosol. Nucleoside-diphosphate kinase (EC 2.7.4.6), encoded by 6*(NDPK1 or NDPK2). PMID 18823588. Closed in the default model.
- ATP + Uridine diphosphate -> ADP + Uridine triphosphate + H+, proton in the cytosol. Nucleoside-diphosphate kinase (EC 2.7.4.6), encoded by 6*(NDPK1 or NDPK2). PMID 18823588. Closed in the default model.
- ADP + H+, proton + Reduced thioredoxin -> H2O, water + 2-Deoxyadenosine 5-diphosphate + Oxidized thioredoxin in the cytosol. Ribonucleoside-diphosphate reductase (EC 1.17.4.1), encoded by 2*(RNR1) and 2*(RNR2A or TSO2). Closed in the default model.
- ATP + 2-Deoxyadenosine 5-diphosphate -> 2-Deoxyadenosine 5-triphosphate + ADP in the cytosol. Nucleoside-diphosphate kinase (EC 2.7.4.6), encoded by 6*(NDPK1 or NDPK2). PMID 18823588. Closed in the default model.
- ATP + H+, proton + 2-Deoxythymidine 5-monophosphate -> ADP + 2-Deoxythymidine 5-diphosphate in the cytosol. Thymidine monophosphate kinase (EC 2.7.4.9), encoded by ZEU1. Closed in the default model.
- ATP + 2-Deoxythymidine 5-diphosphate -> 2-Deoxythymidine 5-triphosphate + ADP in the cytosol. Nucleoside-diphosphate kinase (EC 2.7.4.6), encoded by 6*(NDPK1 or NDPK2). PMID 18823588. Closed in the default model.
- 2-Deoxyuridine 5-monophosphate + 5,10-Methylenetetrahydrofolate -> 2-Deoxythymidine 5-monophosphate + Dihydrofolate in the cytosol. Thymidylate synthase (EC 2.1.1.45), encoded by THY-1 or AT2G21550. Closed in the default model.
- ATP + 2-Deoxycytidine 5-diphosphate -> 2-Deoxycytidine 5-triphosphate + ADP in the cytosol. Nucleoside-diphosphate kinase (EC 2.7.4.6), encoded by 6*(NDPK1 or NDPK2). PMID 18823588. Closed in the default model.
- ATP + 2-Deoxyguanosine 5-diphosphate -> ADP + 2-Deoxyguanosine 5-triphosphate in the cytosol. Nucleoside-diphosphate kinase (EC 2.7.4.6), encoded by 6*(NDPK1 or NDPK2). PMID 18823588. Closed in the default model.
- ATP + Guanosine diphosphate -> ADP + Guanosine triphosphate + H+, proton in the cytosol. Nucleoside-diphosphate kinase (EC 2.7.4.6), encoded by 6*(NDPK1 or NDPK2). PMID 18823588. Closed in the default model.

Genes: ADK, AT5G50370, ADK1, AT5G35170, AMK2, GK-1, AGK2, PYR6, APY1, 2*, RNR1, RNR2A, TSO2, 3*, DUT1, THY-1, AT2G21550, ZEU1, 6*, NDPK1, NDPK2